KBase model GCF_000695095.2: D-Alanine metabolism
Organism: Gemmatimonas phototrophica
3 reactions and 2 genes.
The model file names no subsystems; reactions are grouped by the subsystem or pathway that their identifiers have in BiGG, VMH, KEGG or MetaCyc, so a group may be only a fragment of its pathway.

reaction | equation | compartment | EC | gene rule | PMID
alanine racemase | L-Alanine <-> D-Alanine | cytosol | 5.1.1.1 | GEMMAAP_RS07940 | -
D-Alanine:2-oxoglutarate aminotransferase | 2-Oxoglutarate + D-Alanine <-> Pyruvate + D-Glutamate | cytosol | 2.6.1.21 | GEMMAAP_RS14245 | -
D-AlanineD-Alanine ligase (ADP-forming) | ATP + 2 D-Alanine -> ADP + Phosphate + H+ + Ala-Ala | cytosol | 6.3.2.4 | - | -